Transport, Inner Membrane in Cupriavidus metallidurans CH34
Subsystem of KBase model GCF_000196015.1, a genome-scale metabolic model of Cupriavidus metallidurans CH34. It holds 44 reactions and 86 genes.
The model file names no subsystems; reactions are grouped by the subsystem or pathway that their identifiers have in BiGG, VMH, KEGG or MetaCyc, so a group may be only a fragment of its pathway.

reaction | equation | compartment | EC | gene rule | PMID
Cob(1)alamin transport via ABC system | H2O [cytosol] + ATP [cytosol] + Cbl [extracellular space] → ADP [cytosol] + Phosphate [cytosol] + H+ [cytosol] + Cbl [cytosol] | several | 3.6.3.33 | RMET_RS13965 and RMET_RS14000 | -
D-glucosamine transport via PEP:Pyr PTS | Phosphoenolpyruvate [cytosol] + GLUM [extracellular space] ⇌ Pyruvate [cytosol] + D-Glucosamine phosphate [cytosol] | several | - | RMET_RS01250 | -
D-fructose transport via PEP:Pyr PTS | Phosphoenolpyruvate [cytosol] + D-Fructose [extracellular space] ⇌ Pyruvate [cytosol] + D-fructose-1-phosphate [cytosol] | several | - | RMET_RS01250 | -
mannitol transport via PEP:Pyr PTS | Phosphoenolpyruvate [cytosol] + D-Mannitol [extracellular space] ⇌ Pyruvate [cytosol] + D-mannitol-1-phosphate [cytosol] | several | - | RMET_RS01250 | -
maltose transport via PEP:Pyr PTS | Phosphoenolpyruvate [cytosol] + Maltose [extracellular space] ⇌ Pyruvate [cytosol] + maltose-6-phosphate [cytosol] | several | - | RMET_RS17790 or RMET_RS01250 | -
sucrose transport via PEP:Pyr PTS | Phosphoenolpyruvate [cytosol] + Sucrose [extracellular space] ⇌ Pyruvate [cytosol] + 6-Phosphosucrose [cytosol] | several | - | RMET_RS01250 | -
Galactitol transport via PEP:Pyr PTS | Phosphoenolpyruvate [cytosol] + Dulcose [extracellular space] ⇌ Pyruvate [cytosol] + Galactitol 1-phosphate [cytosol] | several | - | RMET_RS01250 | -
N-Acetyl-D-glucosamine transport via PEP:Pyr PTS | Phosphoenolpyruvate [cytosol] + N-Acetyl-D-glucosamine [extracellular space] ⇌ Pyruvate [cytosol] + N-Acetyl-D-glucosamine 6-phosphate [cytosol] | several | - | RMET_RS01250 | -
arbutin transport via PEP:Pyr PTS | Phosphoenolpyruvate [cytosol] + Ursin [extracellular space] ⇌ Pyruvate [cytosol] + Arbutin-6P [cytosol] | several | - | RMET_RS01250 | -
D-sorbitol transport via PEP:Pyr PTS | Phosphoenolpyruvate [cytosol] + Sorbitol [extracellular space] ⇌ Pyruvate [cytosol] + Sorbitol 6-phosphate [cytosol] | several | - | RMET_RS01250 | -
D-mannose transport via PEP:Pyr PTS | Phosphoenolpyruvate [cytosol] + D-Mannose [extracellular space] ⇌ Pyruvate [cytosol] + D-mannose-6-phosphate [cytosol] | several | - | RMET_RS01250 | -
D-glucose transport via PEP:Pyr PTS | D-Glucose [extracellular space] + Phosphoenolpyruvate [cytosol] ⇌ Pyruvate [cytosol] + D-glucose-6-phosphate [cytosol] | several | - | RMET_RS01250 | -
trehalose transport via PEP:Pyr PTS | Phosphoenolpyruvate [cytosol] + TRHL [extracellular space] ⇌ Pyruvate [cytosol] + Trehalose 6-phosphate [cytosol] | several | - | RMET_RS01250 | -
ATP phosphohydrolase (glycerol-3-phosphate-importing) | H2O [cytosol] + ATP [cytosol] + Glycerol-3-phosphate [extracellular space] → ADP [cytosol] + Phosphate [cytosol] + H+ [cytosol] + Glycerol-3-phosphate [cytosol] | several | 3.6.3.20, 7.6.2.j | (RMET_RS11215 and RMET_RS11210 and RMET_RS10265) or RMET_RS10280 or (RMET_RS11200 and RMET_RS17255 and RMET_RS10270) or (RMET_RS10275 and RMET_RS11190 and RMET_RS11205) | -
nonpolar-amino-acid-transporting ATPase | H2O [cytosol] + ATP [cytosol] + L-Leucine [extracellular space] → ADP [cytosol] + Phosphate [cytosol] + H+ [cytosol] + L-Leucine [cytosol] | several | 3.6.3.22 | (RMET_RS12425 and RMET_RS09300 and RMET_RS20595 and RMET_RS17635 and RMET_RS17680 and RMET_RS23075 and RMET_RS14355) or (RMET_RS09320 and RMET_RS20590 and RMET_RS14375 and RMET_RS12445 and RMET_RS26545) or (RMET_RS12435 and RMET_RS09310 and RMET_RS17665 and RMET_RS14365 and RMET_RS20605) or (RMET_RS01095 and RMET_RS14360 and RMET_RS12430 and RMET_RS20600) or (RMET_RS09315 and RMET_RS20610 and RMET_RS01100 and RMET_RS24560 and RMET_RS17645 and RMET_RS14370 and RMET_RS17670 and RMET_RS23060 and RMET_RS12440) | -
nonpolar-amino-acid-transporting ATPase | H2O [cytosol] + ATP [cytosol] + L-Methionine [extracellular space] → ADP [cytosol] + Phosphate [cytosol] + L-Methionine [cytosol] + H+ [cytosol] | several | 3.6.3.22 | RMET_RS24600 and RMET_RS03695 and RMET_RS03700 and RMET_RS27725 and RMET_RS19975 and RMET_RS19985 and RMET_RS25585 | -
succinate transport via proton symport (2 H) | Succinate [extracellular space] + 2 H+ [extracellular space] ⇌ Succinate [cytosol] + 2 H+ [cytosol] | several | - | RMET_RS01160 and RMET_RS22180 | -
ATP phosphohydrolase (polar-amino-acid-importing) | H2O [cytosol] + ATP [cytosol] + L-Histidine [extracellular space] → ADP [cytosol] + Phosphate [cytosol] + H+ [cytosol] + L-Histidine [cytosol] | several | 3.6.3.21 | RMET_RS14325 | -
ethanesulfonate transport via ABC system | H2O [cytosol] + ATP [cytosol] + ethanesulfonate [extracellular space] → ADP [cytosol] + Phosphate [cytosol] + H+ [cytosol] + ethanesulfonate [cytosol] | several | - | RMET_RS06920 and RMET_RS06905 and RMET_RS11145 and RMET_RS22335 and RMET_RS11150 and RMET_RS06915 | -
ATP phosphohydrolase (taurine-importing) | H2O [cytosol] + ATP [cytosol] + Taurine [extracellular space] → ADP [cytosol] + Phosphate [cytosol] + H+ [cytosol] + Taurine [cytosol] | several | 3.6.3.36, 3.A.1.17.- | (RMET_RS06920 and RMET_RS06905 and RMET_RS11145 and RMET_RS22335 and RMET_RS11150 and RMET_RS06915) or RMET_RS11140 or RMET_RS21390 or RMET_RS21385 or RMET_RS21395 | -
2-dehydro-3-deoxy-D-gluconate transport via proton symport, reversible | H+ [extracellular space] + 2-keto-3-deoxygluconate [extracellular space] ⇌ H+ [cytosol] + 2-keto-3-deoxygluconate [cytosol] | several | - | RMET_RS13005 | -
spermidine transport via ABC system | H2O [cytosol] + ATP [cytosol] + Spermidine [extracellular space] → ADP [cytosol] + Phosphate [cytosol] + H+ [cytosol] + Spermidine [cytosol] | several | 3.6.3.31 | RMET_RS22665 and RMET_RS22660 and RMET_RS22670 and RMET_RS22655 | -
D-methionine transport via ABC system | H2O [cytosol] + ATP [cytosol] + D-Methionine [extracellular space] → ADP [cytosol] + Phosphate [cytosol] + H+ [cytosol] + D-Methionine [cytosol] | several | 7.4.2.j | RMET_RS24600 and RMET_RS03695 and RMET_RS03700 and RMET_RS27725 and RMET_RS19975 and RMET_RS19985 and RMET_RS25585 | -
putrescine transport via ABC system | H2O [cytosol] + ATP [cytosol] + Putrescine [extracellular space] → ADP [cytosol] + Phosphate [cytosol] + H+ [cytosol] + Putrescine [cytosol] | several | 3.6.3.31 | RMET_RS22665 and RMET_RS22660 and RMET_RS22670 and RMET_RS22655 | -
ATP phosphohydrolase (disaccharide-importing) | H2O [cytosol] + ATP [cytosol] + Amylotriose [extracellular space] → ADP [cytosol] + Phosphate [cytosol] + H+ [cytosol] + Amylotriose [cytosol] | several | 3.6.3.18 | RMET_RS17790 or (RMET_RS00060 and RMET_RS00055 and RMET_RS00065) | -
Fumarate transport via proton symport (2 H) | 2 H+ [extracellular space] + Fumarate [extracellular space] ⇌ 2 H+ [cytosol] + Fumarate [cytosol] | several | - | RMET_RS01160 and RMET_RS22180 | -
ATP phosphohydrolase (polar-amino-acid-importing) | H2O [cytosol] + ATP [cytosol] + L-Aspartate [extracellular space] → ADP [cytosol] + Phosphate [cytosol] + L-Aspartate [cytosol] + H+ [cytosol] | several | 3.6.3.21 | RMET_RS03530 and RMET_RS02030 and RMET_RS12740 and RMET_RS05650 and RMET_RS02035 and RMET_RS03485 and RMET_RS23600 and RMET_RS03490 and RMET_RS02025 and RMET_RS02020 | -
Aspartate transport via proton symport (2 H) | L-Aspartate [extracellular space] + 2 H+ [extracellular space] ⇌ L-Aspartate [cytosol] + 2 H+ [cytosol] | several | - | RMET_RS01160 and RMET_RS22180 | -
Maltose-ABC transport | H2O [cytosol] + ATP [cytosol] + Maltose [extracellular space] → ADP [cytosol] + Phosphate [cytosol] + H+ [cytosol] + Maltose [cytosol] | several | 3.6.3.18, 3.6.3.19, 3.A.1.1.- | RMET_RS17790 or RMET_RS00065 or (RMET_RS00060 and RMET_RS00055) | -
acetoacetate transport via proton symport | H+ [extracellular space] + Acetoacetate [extracellular space] ⇌ H+ [cytosol] + Acetoacetate [cytosol] | several | - | RMET_RS24065 | -
Butyrate transport via proton symport, reversible | H+ [extracellular space] + Butyrate [extracellular space] ⇌ H+ [cytosol] + Butyrate [cytosol] | several | - | RMET_RS24065 | -
ATP phosphohydrolase (polar-amino-acid-importing) | H2O [cytosol] + ATP [cytosol] + L-Glutamate [extracellular space] → ADP [cytosol] + Phosphate [cytosol] + L-Glutamate [cytosol] + H+ [cytosol] | several | 3.6.3.21 | RMET_RS03530 and RMET_RS02030 and RMET_RS12740 and RMET_RS05650 and RMET_RS02035 and RMET_RS03485 and RMET_RS23600 and RMET_RS03490 and RMET_RS02025 and RMET_RS02020 | -
Isethionate transport via ABC system | H2O [cytosol] + ATP [cytosol] + Isethionate [extracellular space] → ADP [cytosol] + Phosphate [cytosol] + H+ [cytosol] + Isethionate [cytosol] | several | - | RMET_RS06920 and RMET_RS06905 and RMET_RS11145 and RMET_RS22335 and RMET_RS11150 and RMET_RS06915 | -
butanesulfonate transport via ABC system | H2O [cytosol] + ATP [cytosol] + butanesulfonate [extracellular space] → ADP [cytosol] + Phosphate [cytosol] + H+ [cytosol] + butanesulfonate [cytosol] | several | - | RMET_RS06920 and RMET_RS06905 and RMET_RS11145 and RMET_RS22335 and RMET_RS11150 and RMET_RS06915 | -
Glycine betaine transport via ABC system | H2O [cytosol] + ATP [cytosol] + BET [extracellular space] → ADP [cytosol] + Phosphate [cytosol] + H+ [cytosol] + BET [cytosol] | several | 3.A.1.12.- | RMET_RS04020 or RMET_RS08040 | -
D-galactarte transport via proton symport, reversible | H+ [extracellular space] + D-Mucic acid [extracellular space] ⇌ H+ [cytosol] + D-Mucic acid [cytosol] | several | 2.A.3.1.- | RMET_RS24340 | -
Malate transport via proton symport (2 H) | 2 H+ [extracellular space] + L-Malate [extracellular space] ⇌ 2 H+ [cytosol] + L-Malate [cytosol] | several | - | RMET_RS01160 and RMET_RS22180 | -
nonpolar-amino-acid-transporting ATPase | H2O [cytosol] + ATP [cytosol] + L-Proline [extracellular space] → ADP [cytosol] + Phosphate [cytosol] + H+ [cytosol] + L-Proline [cytosol] | several | 3.6.3.22 | RMET_RS04020 or RMET_RS08040 | -
sulfoacetate transport via ABC system | H2O [cytosol] + ATP [cytosol] + Sulfoacetate [extracellular space] → ADP [cytosol] + Phosphate [cytosol] + H+ [cytosol] + Sulfoacetate [cytosol] | several | - | RMET_RS06920 and RMET_RS06905 and RMET_RS11145 and RMET_RS22335 and RMET_RS11150 and RMET_RS06915 | -
maltohexaose transport via ABC system | H2O [cytosol] + ATP [cytosol] + Maltohexaose [extracellular space] → ADP [cytosol] + Phosphate [cytosol] + H+ [cytosol] + Maltohexaose [cytosol] | several | - | RMET_RS17790 or RMET_RS00060 or RMET_RS00055 or RMET_RS00065 | -
nonpolar-amino-acid-transporting ATPase | H2O [cytosol] + ATP [cytosol] + L-Isoleucine [extracellular space] → ADP [cytosol] + Phosphate [cytosol] + H+ [cytosol] + L-Isoleucine [cytosol] | several | 3.6.3.22 | (RMET_RS12425 and RMET_RS09300 and RMET_RS20595 and RMET_RS17635 and RMET_RS17680 and RMET_RS23075 and RMET_RS14355) or (RMET_RS09320 and RMET_RS20590 and RMET_RS14375 and RMET_RS12445 and RMET_RS26545) or (RMET_RS12435 and RMET_RS09310 and RMET_RS17665 and RMET_RS14365 and RMET_RS20605) or (RMET_RS01095 and RMET_RS14360 and RMET_RS12430 and RMET_RS20600) or (RMET_RS09315 and RMET_RS20610 and RMET_RS01100 and RMET_RS24560 and RMET_RS17645 and RMET_RS14370 and RMET_RS17670 and RMET_RS23060 and RMET_RS12440) | -
methanesulfonate transport via ABC system | H2O [cytosol] + ATP [cytosol] + methanesulfonate [extracellular space] → ADP [cytosol] + Phosphate [cytosol] + H+ [cytosol] + methanesulfonate [cytosol] | several | - | RMET_RS06920 and RMET_RS06905 and RMET_RS11145 and RMET_RS22335 and RMET_RS11150 and RMET_RS06915 | -
nonpolar-amino-acid-transporting ATPase | H2O [cytosol] + ATP [cytosol] + L-Valine [extracellular space] → ADP [cytosol] + Phosphate [cytosol] + H+ [cytosol] + L-Valine [cytosol] | several | 3.6.3.22 | (RMET_RS12425 and RMET_RS09300 and RMET_RS20595 and RMET_RS17635 and RMET_RS17680 and RMET_RS23075 and RMET_RS14355) or (RMET_RS09320 and RMET_RS20590 and RMET_RS14375 and RMET_RS12445 and RMET_RS26545) or (RMET_RS12435 and RMET_RS09310 and RMET_RS17665 and RMET_RS14365 and RMET_RS20605) or (RMET_RS14360 and RMET_RS20600 and RMET_RS12430 and RMET_RS01095) or (RMET_RS09315 and RMET_RS20610 and RMET_RS01100 and RMET_RS24560 and RMET_RS17645 and RMET_RS14370 and RMET_RS12440 and RMET_RS23060 and RMET_RS17670) | -
manganese transport in via proton symport | Mn2+ [extracellular space] + H+ [extracellular space] → Mn2+ [cytosol] + H+ [cytosol] | several | 2.A.55.-.- | - | -

Genes: RMET_RS13965, RMET_RS14000, RMET_RS01250, RMET_RS11215, RMET_RS11210, RMET_RS10265, RMET_RS10280, RMET_RS11200, RMET_RS17255, RMET_RS10270, RMET_RS10275, RMET_RS11190, RMET_RS11205, RMET_RS12425, RMET_RS09300, RMET_RS20595, RMET_RS17635, RMET_RS17680, RMET_RS23075, RMET_RS14355, RMET_RS09320, RMET_RS20590, RMET_RS14375, RMET_RS12445, RMET_RS26545, RMET_RS12435, RMET_RS09310, RMET_RS17665, RMET_RS14365, RMET_RS20605, RMET_RS01095, RMET_RS14360, RMET_RS12430, RMET_RS20600, RMET_RS09315, RMET_RS20610, RMET_RS01100, RMET_RS24560, RMET_RS17645, RMET_RS14370, RMET_RS17670, RMET_RS23060, RMET_RS12440, RMET_RS17790, RMET_RS24600, RMET_RS03695, RMET_RS03700, RMET_RS27725, RMET_RS19975, RMET_RS19985, RMET_RS25585, RMET_RS01160, RMET_RS22180, RMET_RS14325, RMET_RS06920, RMET_RS06905, RMET_RS11145, RMET_RS22335, RMET_RS11150, RMET_RS06915, RMET_RS11140, RMET_RS21390, RMET_RS21385, RMET_RS21395, RMET_RS13005, RMET_RS22665, RMET_RS22660, RMET_RS22670, RMET_RS22655, RMET_RS00060, RMET_RS00055, RMET_RS00065, RMET_RS03530, RMET_RS02030, RMET_RS12740, RMET_RS05650, RMET_RS02035, RMET_RS03485, RMET_RS23600, RMET_RS03490, RMET_RS02025, RMET_RS02020, RMET_RS24065, RMET_RS04020, RMET_RS08040, RMET_RS24340